A KEGG organism pathway
Organism: Geobacillus sp. Y412MC61 (Prokaryotes > Bacteria > Bacilli > Geobacillus)
Derived from the reference map by orthology, which does not show that the pathway is active here.

Reaction sequence 1:
1) Acetyl-[acyl-carrier protein] + Malonyl-[acyl-carrier protein] => Acetoacetyl-[acp]. Acetyl-[acyl-carrier protein] + Malonyl-[acyl-carrier protein] <=> Acetoacetyl-[acp] + CO2 + Acyl-carrier protein (R04355, EC 2.3.1.179). Catalysed by 3-oxoacyl-[acyl-carrier-protein] synthase II: GYMC61_1606.
2) Acetoacetyl-[acp] => (3R)-3-Hydroxybutanoyl-[acyl-carrier protein]. (3R)-3-Hydroxybutanoyl-[acyl-carrier protein] + NADP+ <=> Acetoacetyl-[acp] + NADPH + H+ (R04533, EC 1.1.1.100). Catalysed by 3-oxoacyl-[acyl-carrier protein] reductase: GYMC61_0738, GYMC61_0764, GYMC61_1799, GYMC61_1972, GYMC61_2074, GYMC61_2495.
3) (3R)-3-Hydroxybutanoyl-[acyl-carrier protein] => But-2-enoyl-[acyl-carrier protein]. (3R)-3-Hydroxybutanoyl-[acyl-carrier protein] <=> But-2-enoyl-[acyl-carrier protein] + H2O (R04428, EC 4.2.1.59). Catalysed by 3-hydroxyacyl-[acyl-carrier-protein] dehydratase: GYMC61_3390.
4) But-2-enoyl-[acyl-carrier protein] => Butyryl-[acp]. Butyryl-[acp] + NAD+ <=> But-2-enoyl-[acyl-carrier protein] + NADH + H+ (R04429, EC 1.3.1.9). Catalysed by enoyl-[acyl-carrier protein] reductase I: GYMC61_1636; enoyl-[acyl-carrier protein] reductase II: GYMC61_2858. Alternatively: Butyryl-[acp] + NADP+ <=> But-2-enoyl-[acyl-carrier protein] + NADPH + H+ (R04430, EC 1.3.1.10, 1.3.1.104). Catalysed by enoyl-[acyl-carrier protein] reductase I: GYMC61_1636; enoyl-[acyl-carrier protein] reductase III: GYMC61_1347.
5) Butyryl-[acp] + Malonyl-[acyl-carrier protein] => 3-Oxohexanoyl-[acp]. Butyryl-[acp] + Malonyl-[acyl-carrier protein] <=> 3-Oxohexanoyl-[acp] + CO2 + Acyl-carrier protein (R04952, EC 2.3.1.179). Catalysed by 3-oxoacyl-[acyl-carrier-protein] synthase II: GYMC61_1606.
6) 3-Oxohexanoyl-[acp] => (3R)-3-Hydroxyhexanoyl-[acyl-carrier protein]. (3R)-3-Hydroxyhexanoyl-[acyl-carrier protein] + NADP+ <=> 3-Oxohexanoyl-[acp] + NADPH + H+ (R04953, EC 1.1.1.100). Catalysed by 3-oxoacyl-[acyl-carrier protein] reductase: GYMC61_0738, GYMC61_0764, GYMC61_1799, GYMC61_1972, GYMC61_2074, GYMC61_2495.
7) (3R)-3-Hydroxyhexanoyl-[acyl-carrier protein] => trans-Hex-2-enoyl-[acp]. (3R)-3-Hydroxyhexanoyl-[acyl-carrier protein] <=> trans-Hex-2-enoyl-[acp] + H2O (R04954, EC 4.2.1.59). Catalysed by 3-hydroxyacyl-[acyl-carrier-protein] dehydratase: GYMC61_3390.
8) trans-Hex-2-enoyl-[acp] => Hexanoyl-[acp]. Hexanoyl-[acp] + NAD+ <=> trans-Hex-2-enoyl-[acp] + NADH + H+ (R04955, EC 1.3.1.9). Catalysed by enoyl-[acyl-carrier protein] reductase I: GYMC61_1636; enoyl-[acyl-carrier protein] reductase II: GYMC61_2858. Alternatively: Hexanoyl-[acp] + NADP+ <=> trans-Hex-2-enoyl-[acp] + NADPH + H+ (R04956, EC 1.3.1.10, 1.3.1.104). Catalysed by enoyl-[acyl-carrier protein] reductase I: GYMC61_1636; enoyl-[acyl-carrier protein] reductase III: GYMC61_1347.
9) Hexanoyl-[acp] + Malonyl-[acyl-carrier protein] => 3-Oxooctanoyl-[acp]. Hexanoyl-[acp] + Malonyl-[acyl-carrier protein] <=> 3-Oxooctanoyl-[acp] + CO2 + Acyl-carrier protein (R04957, EC 2.3.1.179). Catalysed by 3-oxoacyl-[acyl-carrier-protein] synthase II: GYMC61_1606.
10) 3-Oxooctanoyl-[acp] => (3R)-3-Hydroxyoctanoyl-[acyl-carrier protein]. (3R)-3-Hydroxyoctanoyl-[acyl-carrier protein] + NADP+ <=> 3-Oxooctanoyl-[acp] + NADPH + H+ (R04536, EC 1.1.1.100). Catalysed by 3-oxoacyl-[acyl-carrier protein] reductase: GYMC61_0738, GYMC61_0764, GYMC61_1799, GYMC61_1972, GYMC61_2074, GYMC61_2495.
11) (3R)-3-Hydroxyoctanoyl-[acyl-carrier protein] => trans-Oct-2-enoyl-[acp]. (3R)-3-Hydroxyoctanoyl-[acyl-carrier protein] <=> trans-Oct-2-enoyl-[acp] + H2O (R04537, EC 4.2.1.59). Catalysed by 3-hydroxyacyl-[acyl-carrier-protein] dehydratase: GYMC61_3390.
12) trans-Oct-2-enoyl-[acp] => Octanoyl-[acp]. Octanoyl-[acp] + NAD+ <=> trans-Oct-2-enoyl-[acp] + NADH + H+ (R04958, EC 1.3.1.9). Catalysed by enoyl-[acyl-carrier protein] reductase I: GYMC61_1636; enoyl-[acyl-carrier protein] reductase II: GYMC61_2858. Alternatively: Octanoyl-[acp] + NADP+ <=> trans-Oct-2-enoyl-[acp] + NADPH + H+ (R04959, EC 1.3.1.10, 1.3.1.104). Catalysed by enoyl-[acyl-carrier protein] reductase I: GYMC61_1636; enoyl-[acyl-carrier protein] reductase III: GYMC61_1347.
13) Octanoyl-[acp] + Malonyl-[acyl-carrier protein] => 3-Oxodecanoyl-[acp]. Octanoyl-[acp] + Malonyl-[acyl-carrier protein] <=> 3-Oxodecanoyl-[acp] + CO2 + Acyl-carrier protein (R04960, EC 2.3.1.179). Catalysed by 3-oxoacyl-[acyl-carrier-protein] synthase II: GYMC61_1606.
14) 3-Oxodecanoyl-[acp] => (3R)-3-Hydroxydecanoyl-[acyl-carrier protein]. (3R)-3-Hydroxydecanoyl-[acyl-carrier protein] + NADP+ <=> 3-Oxodecanoyl-[acp] + NADPH (R04534, EC 1.1.1.100). Catalysed by 3-oxoacyl-[acyl-carrier protein] reductase: GYMC61_0738, GYMC61_0764, GYMC61_1799, GYMC61_1972, GYMC61_2074, GYMC61_2495.
15) (3R)-3-Hydroxydecanoyl-[acyl-carrier protein] => trans-Dec-2-enoyl-[acp]. (3R)-3-Hydroxydecanoyl-[acyl-carrier protein] <=> trans-Dec-2-enoyl-[acp] + H2O (R04535, EC 4.2.1.59). Catalysed by 3-hydroxyacyl-[acyl-carrier-protein] dehydratase: GYMC61_3390.
16) trans-Dec-2-enoyl-[acp] => Decanoyl-[acp]. Decanoyl-[acp] + NAD+ <=> trans-Dec-2-enoyl-[acp] + NADH + H+ (R04961, EC 1.3.1.9). Catalysed by enoyl-[acyl-carrier protein] reductase I: GYMC61_1636; enoyl-[acyl-carrier protein] reductase II: GYMC61_2858. Alternatively: Decanoyl-[acp] + NADP+ <=> trans-Dec-2-enoyl-[acp] + NADPH + H+ (R04962, EC 1.3.1.10, 1.3.1.104). Catalysed by enoyl-[acyl-carrier protein] reductase I: GYMC61_1636; enoyl-[acyl-carrier protein] reductase III: GYMC61_1347.
17) Decanoyl-[acp] + Malonyl-[acyl-carrier protein] => 3-Oxododecanoyl-[acp]. Decanoyl-[acp] + Malonyl-[acyl-carrier protein] <=> 3-Oxododecanoyl-[acp] + CO2 + Acyl-carrier protein (R04963, EC 2.3.1.179). Catalysed by 3-oxoacyl-[acyl-carrier-protein] synthase II: GYMC61_1606.
18) 3-Oxododecanoyl-[acp] => (3R)-3-Hydroxydodecanoyl-[acyl-carrier protein]. (3R)-3-Hydroxydodecanoyl-[acyl-carrier protein] + NADP+ <=> 3-Oxododecanoyl-[acp] + NADPH + H+ (R04964, EC 1.1.1.100). Catalysed by 3-oxoacyl-[acyl-carrier protein] reductase: GYMC61_0738, GYMC61_0764, GYMC61_1799, GYMC61_1972, GYMC61_2074, GYMC61_2495.
19) (3R)-3-Hydroxydodecanoyl-[acyl-carrier protein] => trans-Dodec-2-enoyl-[acp]. (3R)-3-Hydroxydodecanoyl-[acyl-carrier protein] <=> trans-Dodec-2-enoyl-[acp] + H2O (R04965, EC 4.2.1.59). Catalysed by 3-hydroxyacyl-[acyl-carrier-protein] dehydratase: GYMC61_3390.
20) trans-Dodec-2-enoyl-[acp] => Dodecanoyl-[acyl-carrier protein]. Dodecanoyl-[acyl-carrier protein] + NAD+ <=> trans-Dodec-2-enoyl-[acp] + NADH + H+ (R04724, EC 1.3.1.9). Catalysed by enoyl-[acyl-carrier protein] reductase I: GYMC61_1636; enoyl-[acyl-carrier protein] reductase II: GYMC61_2858. Alternatively: Dodecanoyl-[acyl-carrier protein] + NADP+ <=> trans-Dodec-2-enoyl-[acp] + NADPH + H+ (R04725, EC 1.3.1.10, 1.3.1.104). Catalysed by enoyl-[acyl-carrier protein] reductase I: GYMC61_1636; enoyl-[acyl-carrier protein] reductase III: GYMC61_1347.
21) Dodecanoyl-[acyl-carrier protein] + Malonyl-[acyl-carrier protein] => 3-Oxotetradecanoyl-[acp]. Dodecanoyl-[acyl-carrier protein] + Malonyl-[acyl-carrier protein] <=> 3-Oxotetradecanoyl-[acp] + CO2 + Acyl-carrier protein (R04726, EC 2.3.1.179). Catalysed by 3-oxoacyl-[acyl-carrier-protein] synthase II: GYMC61_1606.
22) 3-Oxotetradecanoyl-[acp] => (3R)-3-Hydroxytetradecanoyl-[acyl-carrier protein]. (3R)-3-Hydroxytetradecanoyl-[acyl-carrier protein] + NADP+ <=> 3-Oxotetradecanoyl-[acp] + NADPH + H+ (R04566, EC 1.1.1.100). Catalysed by 3-oxoacyl-[acyl-carrier protein] reductase: GYMC61_0738, GYMC61_0764, GYMC61_1799, GYMC61_1972, GYMC61_2074, GYMC61_2495.
23) (3R)-3-Hydroxytetradecanoyl-[acyl-carrier protein] => trans-Tetradec-2-enoyl-[acp]. (3R)-3-Hydroxytetradecanoyl-[acyl-carrier protein] <=> trans-Tetradec-2-enoyl-[acp] + H2O (R04568, EC 4.2.1.59). Catalysed by 3-hydroxyacyl-[acyl-carrier-protein] dehydratase: GYMC61_3390.
24) trans-Tetradec-2-enoyl-[acp] => Tetradecanoyl-[acp]. Tetradecanoyl-[acp] + NAD+ <=> trans-Tetradec-2-enoyl-[acp] + NADH + H+ (R04966, EC 1.3.1.9). Catalysed by enoyl-[acyl-carrier protein] reductase I: GYMC61_1636; enoyl-[acyl-carrier protein] reductase II: GYMC61_2858. Alternatively: Tetradecanoyl-[acp] + NADP+ <=> trans-Tetradec-2-enoyl-[acp] + NADPH + H+ (R04967, EC 1.3.1.10, 1.3.1.104). Catalysed by enoyl-[acyl-carrier protein] reductase I: GYMC61_1636; enoyl-[acyl-carrier protein] reductase III: GYMC61_1347.
25) Tetradecanoyl-[acp] + Malonyl-[acyl-carrier protein] => 3-Oxohexadecanoyl-[acp]. Tetradecanoyl-[acp] + Malonyl-[acyl-carrier protein] <=> 3-Oxohexadecanoyl-[acp] + CO2 + Acyl-carrier protein (R04968, EC 2.3.1.179). Catalysed by 3-oxoacyl-[acyl-carrier-protein] synthase II: GYMC61_1606.
26) 3-Oxohexadecanoyl-[acp] => (3R)-3-Hydroxypalmitoyl-[acyl-carrier protein]. (3R)-3-Hydroxypalmitoyl-[acyl-carrier protein] + NADP+ <=> 3-Oxohexadecanoyl-[acp] + NADPH + H+ (R04543, EC 1.1.1.100). Catalysed by 3-oxoacyl-[acyl-carrier protein] reductase: GYMC61_0738, GYMC61_0764, GYMC61_1799, GYMC61_1972, GYMC61_2074, GYMC61_2495.
27) (3R)-3-Hydroxypalmitoyl-[acyl-carrier protein] => trans-Hexadec-2-enoyl-[acp]. (3R)-3-Hydroxypalmitoyl-[acyl-carrier protein] <=> trans-Hexadec-2-enoyl-[acp] + H2O (R04544, EC 4.2.1.59). Catalysed by 3-hydroxyacyl-[acyl-carrier-protein] dehydratase: GYMC61_3390.
28) trans-Hexadec-2-enoyl-[acp] => Hexadecanoyl-[acp]. Hexadecanoyl-[acp] + NAD+ <=> trans-Hexadec-2-enoyl-[acp] + NADH + H+ (R04969, EC 1.3.1.9). Catalysed by enoyl-[acyl-carrier protein] reductase I: GYMC61_1636; enoyl-[acyl-carrier protein] reductase II: GYMC61_2858. Alternatively: Hexadecanoyl-[acp] + NADP+ <=> trans-Hexadec-2-enoyl-[acp] + NADPH + H+ (R04970, EC 1.3.1.10, 1.3.1.104). Catalysed by enoyl-[acyl-carrier protein] reductase I: GYMC61_1636; enoyl-[acyl-carrier protein] reductase III: GYMC61_1347.

Reaction sequence 2:
1) Palmitoyl-CoA => trans-Hexadec-2-enoyl-CoA. Palmitoyl-CoA + FAD <=> trans-Hexadec-2-enoyl-CoA + FADH2 (R01279, EC 1.3.8.7). Catalysed by acyl-CoA dehydrogenase: GYMC61_0736, GYMC61_1801, GYMC61_2106, GYMC61_2494.
2) trans-Hexadec-2-enoyl-CoA <=> (S)-3-Hydroxyhexadecanoyl-CoA. (S)-3-Hydroxyhexadecanoyl-CoA <=> trans-Hexadec-2-enoyl-CoA + H2O (R04738, EC 4.2.1.17). Catalysed by enoyl-CoA hydratase: GYMC61_2864; enoyl-CoA hydratase: GYMC61_0829.
3) (S)-3-Hydroxyhexadecanoyl-CoA <=> 3-Oxopalmitoyl-CoA. (S)-3-Hydroxyhexadecanoyl-CoA + NAD+ <=> 3-Oxopalmitoyl-CoA + NADH + H+ (R04737, EC 1.1.1.35). Catalysed by 3-hydroxyacyl-CoA dehydrogenase: GYMC61_3088.
4) 3-Oxopalmitoyl-CoA <=> Tetradecanoyl-CoA + Acetyl-CoA. Tetradecanoyl-CoA + Acetyl-CoA <=> CoA + 3-Oxopalmitoyl-CoA (R03991, EC 2.3.1.16). Catalysed by acetyl-CoA acyltransferase: GYMC61_0739, GYMC61_2110, GYMC61_3087.
5) Tetradecanoyl-CoA => trans-Tetradec-2-enoyl-CoA. Tetradecanoyl-CoA + FAD <=> trans-Tetradec-2-enoyl-CoA + FADH2 (R03990, EC 1.3.8.7). Catalysed by acyl-CoA dehydrogenase: GYMC61_0736, GYMC61_1801, GYMC61_2106, GYMC61_2494.
6) trans-Tetradec-2-enoyl-CoA <=> (S)-3-Hydroxytetradecanoyl-CoA. (S)-3-Hydroxytetradecanoyl-CoA <=> trans-Tetradec-2-enoyl-CoA + H2O (R04740, EC 4.2.1.17). Catalysed by enoyl-CoA hydratase: GYMC61_2864; enoyl-CoA hydratase: GYMC61_0829.
7) (S)-3-Hydroxytetradecanoyl-CoA <=> 3-Oxotetradecanoyl-CoA. (S)-3-Hydroxytetradecanoyl-CoA + NAD+ <=> 3-Oxotetradecanoyl-CoA + NADH (R04739, EC 1.1.1.35). Catalysed by 3-hydroxyacyl-CoA dehydrogenase: GYMC61_3088.
8) 3-Oxotetradecanoyl-CoA <=> Lauroyl-CoA + Acetyl-CoA. Lauroyl-CoA + Acetyl-CoA <=> CoA + 3-Oxotetradecanoyl-CoA (R03858, EC 2.3.1.16). Catalysed by acetyl-CoA acyltransferase: GYMC61_0739, GYMC61_2110, GYMC61_3087.
9) Lauroyl-CoA => 2-trans-Dodecenoyl-CoA. Lauroyl-CoA + FAD <=> 2-trans-Dodecenoyl-CoA + FADH2 (R03857, EC 1.3.8.7). Catalysed by acyl-CoA dehydrogenase: GYMC61_0736, GYMC61_1801, GYMC61_2106, GYMC61_2494.
10) 2-trans-Dodecenoyl-CoA <=> (S)-3-Hydroxydodecanoyl-CoA. (S)-3-Hydroxydodecanoyl-CoA <=> 2-trans-Dodecenoyl-CoA + H2O (R04170, EC 4.2.1.17). Catalysed by enoyl-CoA hydratase: GYMC61_2864; enoyl-CoA hydratase: GYMC61_0829.
11) (S)-3-Hydroxydodecanoyl-CoA <=> 3-Oxododecanoyl-CoA. (S)-3-Hydroxydodecanoyl-CoA + NAD+ <=> 3-Oxododecanoyl-CoA + NADH + H+ (R04741, EC 1.1.1.35). Catalysed by 3-hydroxyacyl-CoA dehydrogenase: GYMC61_3088.
12) 3-Oxododecanoyl-CoA <=> Decanoyl-CoA + Acetyl-CoA. Decanoyl-CoA + Acetyl-CoA <=> CoA + 3-Oxododecanoyl-CoA (R04742, EC 2.3.1.16). Catalysed by acetyl-CoA acyltransferase: GYMC61_0739, GYMC61_2110, GYMC61_3087.
13) Decanoyl-CoA => trans-Dec-2-enoyl-CoA. Decanoyl-CoA + FAD <=> trans-Dec-2-enoyl-CoA + FADH2 (R04754, EC 1.3.8.7). Catalysed by acyl-CoA dehydrogenase: GYMC61_0736, GYMC61_1801, GYMC61_2106, GYMC61_2494.
14) trans-Dec-2-enoyl-CoA <=> (S)-Hydroxydecanoyl-CoA. (S)-Hydroxydecanoyl-CoA <=> trans-Dec-2-enoyl-CoA + H2O (R04744, EC 4.2.1.17). Catalysed by enoyl-CoA hydratase: GYMC61_2864; enoyl-CoA hydratase: GYMC61_0829.
15) (S)-Hydroxydecanoyl-CoA <=> 3-Oxodecanoyl-CoA. (S)-Hydroxydecanoyl-CoA + NAD+ <=> 3-Oxodecanoyl-CoA + NADH + H+ (R04743, EC 1.1.1.35). Catalysed by 3-hydroxyacyl-CoA dehydrogenase: GYMC61_3088.
16) 3-Oxodecanoyl-CoA <=> Octanoyl-CoA + Acetyl-CoA. Octanoyl-CoA + Acetyl-CoA <=> CoA + 3-Oxodecanoyl-CoA (R03778, EC 2.3.1.16). Catalysed by acetyl-CoA acyltransferase: GYMC61_0739, GYMC61_2110, GYMC61_3087.
17) Octanoyl-CoA => trans-Oct-2-enoyl-CoA. Octanoyl-CoA + FAD <=> trans-Oct-2-enoyl-CoA + FADH2 (R03777, EC 1.3.8.7). Catalysed by acyl-CoA dehydrogenase: GYMC61_0736, GYMC61_1801, GYMC61_2106, GYMC61_2494.
18) trans-Oct-2-enoyl-CoA <=> (S)-3-Hydroxyoctanoyl-CoA. (S)-3-Hydroxyoctanoyl-CoA <=> trans-Oct-2-enoyl-CoA + H2O (R04746, EC 4.2.1.17). Catalysed by enoyl-CoA hydratase: GYMC61_2864; enoyl-CoA hydratase: GYMC61_0829.
19) (S)-3-Hydroxyoctanoyl-CoA <=> 3-Oxooctanoyl-CoA. (S)-3-Hydroxyoctanoyl-CoA + NAD+ <=> 3-Oxooctanoyl-CoA + NADH + H+ (R04745, EC 1.1.1.35). Catalysed by 3-hydroxyacyl-CoA dehydrogenase: GYMC61_3088.
20) 3-Oxooctanoyl-CoA <=> Hexanoyl-CoA + Acetyl-CoA. Hexanoyl-CoA + Acetyl-CoA <=> CoA + 3-Oxooctanoyl-CoA (R04747, EC 2.3.1.16). Catalysed by acetyl-CoA acyltransferase: GYMC61_0739, GYMC61_2110, GYMC61_3087.
21) Hexanoyl-CoA => trans-Hex-2-enoyl-CoA. Hexanoyl-CoA + FAD <=> trans-Hex-2-enoyl-CoA + FADH2 (R04751, EC 1.3.8.1, 1.3.8.7). Catalysed by butyryl-CoA dehydrogenase: GYMC61_3450; acyl-CoA dehydrogenase: GYMC61_0736, GYMC61_1801, GYMC61_2106, GYMC61_2494.
22) trans-Hex-2-enoyl-CoA <=> (S)-Hydroxyhexanoyl-CoA. (S)-Hydroxyhexanoyl-CoA <=> trans-Hex-2-enoyl-CoA + H2O (R04749, EC 4.2.1.17). Catalysed by enoyl-CoA hydratase: GYMC61_2864.
23) (S)-Hydroxyhexanoyl-CoA <=> 3-Oxohexanoyl-CoA. (S)-Hydroxyhexanoyl-CoA + NAD+ <=> 3-Oxohexanoyl-CoA + NADH + H+ (R04748, EC 1.1.1.35). Catalysed by 3-hydroxyacyl-CoA dehydrogenase: GYMC61_3088.
24) 3-Oxohexanoyl-CoA <=> Butanoyl-CoA + Acetyl-CoA. Acetyl-CoA + Butanoyl-CoA <=> CoA + 3-Oxohexanoyl-CoA (R01177, EC 2.3.1.16, 2.3.1.9). Catalysed by acetyl-CoA C-acetyltransferase: GYMC61_2498, GYMC61_3453; acetyl-CoA acyltransferase: GYMC61_0739, GYMC61_2110, GYMC61_3087.
25) Butanoyl-CoA <=> Crotonoyl-CoA. Butanoyl-CoA + FAD <=> FADH2 + Crotonoyl-CoA (R01175, EC 1.3.8.1, 1.3.8.7). Catalysed by butyryl-CoA dehydrogenase: GYMC61_3450; acyl-CoA dehydrogenase: GYMC61_0736, GYMC61_1801, GYMC61_2106, GYMC61_2494.
26) Crotonoyl-CoA <=> (S)-3-Hydroxybutanoyl-CoA. (S)-3-Hydroxybutanoyl-CoA <=> Crotonoyl-CoA + H2O (R03026, EC 4.2.1.17). Catalysed by enoyl-CoA hydratase: GYMC61_2864; enoyl-CoA hydratase: GYMC61_0829.
27) (S)-3-Hydroxybutanoyl-CoA <=> Acetoacetyl-CoA. (S)-3-Hydroxybutanoyl-CoA + NAD+ <=> Acetoacetyl-CoA + NADH + H+ (R01975, EC 1.1.1.35). Catalysed by 3-hydroxyacyl-CoA dehydrogenase: GYMC61_3088.
28) Acetoacetyl-CoA <=> Acetyl-CoA. 2 Acetyl-CoA <=> CoA + Acetoacetyl-CoA (R00238, EC 2.3.1.16, 2.3.1.9). Catalysed by acetyl-CoA C-acetyltransferase: GYMC61_2498, GYMC61_3453; acetyl-CoA acyltransferase: GYMC61_0739, GYMC61_2110, GYMC61_3087.

Reaction sequence 3 (genes listed for only part of it):
1) Acetyl-CoA => Malonyl-CoA. ATP + Acetyl-CoA + HCO3- <=> ADP + Orthophosphate + Malonyl-CoA (R00742, EC 6.4.1.2). Catalysed by acetyl-CoA carboxylase, biotin carboxylase subunit: GYMC61_0244, GYMC61_2441; acetyl-CoA carboxylase carboxyl transferase subunit alpha: GYMC61_0776; acetyl-CoA carboxylase carboxyl transferase subunit beta: GYMC61_0775; acetyl-CoA carboxylase biotin carboxyl carrier protein: GYMC61_0243, GYMC61_2442.
2) Malonyl-CoA => Malonyl-[acyl-carrier protein]. Malonyl-CoA + Acyl-carrier protein <=> CoA + Malonyl-[acyl-carrier protein] (R01626, EC 2.3.1.39). Catalysed by [acyl-carrier-protein] S-malonyltransferase: GYMC61_1971.
3) From the substrate of step 1: Acetyl-CoA => Acetyl-[acyl-carrier protein]. Reaction R01624. No gene is listed for this step.
4) Acetyl-[acyl-carrier protein] + Malonyl-[acyl-carrier protein] => Acetoacetyl-[acp]. Reaction R04355 (GYMC61_1606), as in step 1 of reaction sequence 1.
Alternative to steps 3-4: Acetyl-CoA + Malonyl-[acyl-carrier protein] => Acetoacetyl-[acp]. Acetyl-CoA + Malonyl-[acyl-carrier protein] <=> Acetoacetyl-[acp] + CoA + CO2 (R10707, EC 2.3.1.180). Catalysed by 3-oxoacyl-[acyl-carrier-protein] synthase III: GYMC61_1605.

Further reactions:
Hexadecanoic acid => Palmitoyl-CoA. ATP + Hexadecanoic acid + CoA <=> AMP + Palmitoyl-CoA + Diphosphate (R01280, EC 6.2.1.3). Catalysed by long-chain-fatty-acid---CoA ligase: GYMC61_0734, GYMC61_0827, GYMC61_1472, GYMC61_1803, GYMC61_2975.
Hexadecanoyl-[acp] => 3-Oxostearoyl-[acp]. Hexadecanoyl-[acp] + Malonyl-[acyl-carrier protein] <=> 3-Oxostearoyl-[acp] + Acyl-carrier protein + CO2 (R07762, EC 2.3.1.179). Catalysed by 3-oxoacyl-[acyl-carrier-protein] synthase II: GYMC61_1606.
3-Oxostearoyl-[acp] => (3R)-3-Hydroxyoctadecanoyl-[acyl-carrier protein]. 3-Oxostearoyl-[acp] + NADPH + H+ <=> (3R)-3-Hydroxyoctadecanoyl-[acyl-carrier protein] + NADP+ (R07763, EC 1.1.1.100). Catalysed by 3-oxoacyl-[acyl-carrier protein] reductase: GYMC61_0738, GYMC61_0764, GYMC61_1799, GYMC61_1972, GYMC61_2074, GYMC61_2495.
(3R)-3-Hydroxyoctadecanoyl-[acyl-carrier protein] => (2E)-Octadecenoyl-[acp]. (3R)-3-Hydroxyoctadecanoyl-[acyl-carrier protein] <=> (2E)-Octadecenoyl-[acp] + H2O (R07764, EC 2.3.1.-, 4.2.1.-). Catalysed by 3-hydroxyacyl-[acyl-carrier-protein] dehydratase: GYMC61_3390.
(2E)-Octadecenoyl-[acp] => Octadecanoyl-[acyl-carrier protein]. (2E)-Octadecenoyl-[acp] + NADH + H+ <=> Octadecanoyl-[acyl-carrier protein] + NAD+ (R07765, EC 1.3.1.9). Catalysed by enoyl-[acyl-carrier protein] reductase I: GYMC61_1636; enoyl-[acyl-carrier protein] reductase II: GYMC61_2858.

Name of this pathway: Fatty acid metabolism - Geobacillus sp. Y412MC61
KEGG pathway gyc01212
Class: Pathway map

Modules complete in this genome:
beta-Oxidation, acyl-CoA synthesis (M00086)
Fatty acid biosynthesis, initiation (M00082)
Fatty acid biosynthesis, elongation (M00083)
beta-Oxidation (M00087)
